One subsystem of Path2Models BMID000000140372, a genome-scale metabolic model of Cryptococcus neoformans var. neoformans serotype D (strain JEC21 / ATCC MYA-565): 19 reactions and 26 genes.
The model assigns no subsystems; reactions are grouped by the KEGG pathway of their KEGG reaction, so a group may be only a fragment of its pathway. Arrows are two-way because the pipeline did not curate directions.

1. isocitrate hydro-lyase (cis-aconitate-forming), EC 4.2.1.3
   H2O + cis-aconitate(3-) ⇌ isocitrate(3-)  (intracellular)
   Genes: CND02620 or CNG01590 or CNM01770

2. isocitrate glyoxylate-lyase (succinate-forming), EC 4.1.3.1
   isocitrate(3-) ⇌ succinate(2-) + glyoxylate  (intracellular)
   Genes: CNH03280

3. L-Serine:glyoxylate aminotransferase, EC 2.6.1.45
   L-serine + glyoxylate ⇌ glycine + 3-hydroxypyruvate  (intracellular)
   Genes: CNL05470 or CNJ00410

4. 5,10-Methylenetetrahydrofolate:glycine hydroxymethyltransferase, EC 2.1.2.1
   (6R)-5,10-methylenetetrahydrofolate + H2O + glycine ⇌ L-serine + (6S)-5,6,7,8-tetrahydrofolate  (intracellular)
   Genes: CNJ00410 or CNC04350

5. glycine synthase, EC 1.4.4.2, 1.8.1.4, 2.1.2.10
   glycine + (6S)-5,6,7,8-tetrahydrofolate + NAD(+) ⇌ NADH(2-) + CO(2) + NH4(+) + (6R)-5,10-methylenetetrahydrofolate  (intracellular)
   Genes: CNN00460 or CNC04350

6. Formate:NAD+ oxidoreductase, EC 1.2.1.2
   formate + NAD(+) ⇌ NADH(2-) + CO(2)  (intracellular)
   Genes: CNF03470

7. (S)-malate:NAD+ oxidoreductase, EC 1.1.1.299, 1.1.1.37, 1.1.1.38
   H(+) + NADH(2-) + oxaloacetate ⇌ NAD(+) + (S)-malate  (intracellular)
   Genes: CNG03100 or CNG03490

8. acetyl-CoA:glyoxylate C-acetyltransferase (thioester-hydrolysing, carboxymethyl-forming), EC 2.3.3.9, 4.1.3.2
   H2O + acetyl-CoA(4-) + glyoxylate ⇌ H(+) + CoA + (S)-malate  (intracellular)
   Genes: CNH02910

9. Glycolate:NAD+ oxidoreductase, EC 1.1.1.26, 1.1.1.29, 1.1.1.79
   H(+) + NADH(2-) + glyoxylate ⇌ glycolate + NAD(+)  (intracellular)
   Genes: CND02080

10. Glycolate:oxygen 2-oxidoreductase, EC 1.1.3.-, 1.1.3.15
   hydrogen peroxide + glyoxylate ⇌ glycolate + dioxygen  (intracellular)
   Genes: CND02080

11. glycolate:NADP+ oxidoreductase, EC 1.1.1.26, 1.1.1.79
   H(+) + NADPH + glyoxylate ⇌ glycolate + NADP(+)  (intracellular)
   Genes: CND02080

12. hydrogen-peroxide:hydrogen-peroxide oxidoreductase, EC 1.11.1.21, 1.11.1.6
   2 H2O + dioxygen ⇌ 2 hydrogen peroxide  (intracellular)
   Genes: CNA05600 or CNH03740 or CNL03740 or CNL06020 or CNL06340

13. D-Ribulose 1,5-bisphosphate oxygenase, EC 4.1.1.-, 4.1.1.39
   2 H(+) + 3-phospho-D-glycerate + 2-phosphonatoglycolate(3-) ⇌ D-ribulose 1,5-bisphosphate(4-) + dioxygen  (intracellular)
   Genes: CNA06410 or CNG00990

14. L-Glutamate:ammonia ligase (ADP-forming), EC 6.3.1.2
   H(+) + L-glutamine zwitterion + ADP + phosphate ⇌ NH4(+) + ATP + L-glutamate  (intracellular)
   Genes: CNA04370 or CNA06870

15. Glycine:2-oxoglutarate aminotransferase, EC 2.6.1.4, 2.6.1.44
   2-oxoglutarate + glycine ⇌ glyoxylate + L-glutamate  (intracellular)
   Genes: CNL05470

16. citrate hydro-lyase (cis-aconitate-forming), EC 4.2.1.3, 4.2.1.4
   H2O + cis-aconitate(3-) ⇌ citrate  (intracellular)
   Genes: CND02620 or CNG01590 or CNM01770

17. acetyl-CoA:oxaloacetate C-acetyltransferase (thioester-hydrolysing), EC 2.3.3.1, 2.3.3.3, 4.1.3.7
   H2O + acetyl-CoA(4-) + oxaloacetate ⇌ H(+) + CoA + citrate  (intracellular)
   Genes: CNA00510 or CNJ00800

18. Acetyl-CoA:acetyl-CoA C-acetyltransferase, EC 2.3.1.16, 2.3.1.9
   CoA + acetoacetyl-CoA(4-) ⇌ 2 acetyl-CoA(4-)  (intracellular)
   Genes: CNC05280

19. ATP:(R)-glycerate 3-phosphotransferase, EC 2.7.1.31
   H(+) + 3-phospho-D-glycerate + ADP ⇌ D-glycerate + ATP  (intracellular)
   Genes: CNI00210

Genes: CND02620, CNG01590, CNM01770, CNA00510, CNJ00800, CNG03100, CNG03490, CNC05280, CNA04370, CNA06870, CNI00210, CNL05470, CNJ00410, CNC04350, CNH02910, CNH03280, CND02080, CNF03470, CNN00460, CNA05600, CNH03740, CNL03740, CNL06020, CNL06340, CNA06410, CNG00990

Subsystem: Glyoxylate and dicarboxylate metabolism